Peptidoglycan biosynthesis - Escherichia coli DH1
KEGG pathway edh00550
Organism: Escherichia coli DH1 (Prokaryotes > Bacteria > Enterobacteria > Escherichia)
Derived from the reference map by orthology, which does not show that the pathway is active here.
Class: Metabolism > Glycan biosynthesis and metabolism

Reactions
* UDP-N-acetyl-alpha-D-glucosamine => UDP-N-acetyl-3-(1-carboxyvinyl)-D-glucosamine. Phosphoenolpyruvate + UDP-N-acetyl-alpha-D-glucosamine <=> UDP-N-acetyl-3-(1-carboxyvinyl)-D-glucosamine + Orthophosphate (R00660, EC 2.5.1.7). Catalysed by UDP-N-acetylglucosamine 1-carboxyvinyltransferase: EcDH1_0518.
* UDP-N-acetyl-3-(1-carboxyvinyl)-D-glucosamine => UDP-N-acetylmuramate. UDP-N-acetylmuramate + NAD+ <=> UDP-N-acetyl-3-(1-carboxyvinyl)-D-glucosamine + NADH + H+ (R03191, EC 1.3.1.98). Catalysed by UDP-N-acetylmuramate dehydrogenase: EcDH1_4018.
* UDP-N-acetylmuramate => UDP-N-acetylmuramoyl-L-alanine. ATP + UDP-N-acetylmuramate + L-Alanine <=> ADP + Orthophosphate + UDP-N-acetylmuramoyl-L-alanine (R03193, EC 6.3.2.8). Catalysed by UDP-N-acetylmuramate--alanine ligase: EcDH1_3509.
* UDP-N-acetylmuramoyl-L-alanine => UDP-N-acetylmuramoyl-L-alanyl-D-glutamate. ATP + UDP-N-acetylmuramoyl-L-alanine + D-Glutamate <=> ADP + Orthophosphate + UDP-N-acetylmuramoyl-L-alanyl-D-glutamate (R02783, EC 6.3.2.9). Catalysed by UDP-N-acetylmuramoylalanine--D-glutamate ligase: EcDH1_3512.
* UDP-N-acetylmuramoyl-L-alanyl-gamma-D-glutamyl-L-lysine + D-Alanyl-D-alanine => UDPMurNAc(oyl-L-Ala-D-gamma-Glu-L-Lys-D-Ala-D-Ala). ATP + UDP-N-acetylmuramoyl-L-alanyl-gamma-D-glutamyl-L-lysine + D-Alanyl-D-alanine <=> ADP + Orthophosphate + UDPMurNAc(oyl-L-Ala-D-gamma-Glu-L-Lys-D-Ala-D-Ala) (R04573, EC 6.3.2.10). Catalysed by UDP-N-acetylmuramoyl-tripeptide--D-alanyl-D-alanine ligase: EcDH1_3514.
* UDPMurNAc(oyl-L-Ala-D-gamma-Glu-L-Lys-D-Ala-D-Ala) + di-trans,poly-cis-Undecaprenyl phosphate => MurAc(oyl-L-Ala-D-gamma-Glu-L-Lys-D-Ala-D-Ala)-diphospho-undecaprenol. UDPMurNAc(oyl-L-Ala-D-gamma-Glu-L-Lys-D-Ala-D-Ala) + di-trans,poly-cis-Undecaprenyl phosphate <=> UMP + MurAc(oyl-L-Ala-D-gamma-Glu-L-Lys-D-Ala-D-Ala)-diphospho-undecaprenol (R05629, EC 2.7.8.13). Catalysed by phospho-N-acetylmuramoyl-pentapeptide-transferase: EcDH1_3513.
* MurAc(oyl-L-Ala-D-gamma-Glu-L-Lys-D-Ala-D-Ala)-diphospho-undecaprenol => Undecaprenyl-diphospho-N-acetylmuramoyl-(N-acetylglucosamine)-L-alanyl-gamma-D-glutamyl-L-lysyl-D-alanyl-D-alanine. MurAc(oyl-L-Ala-D-gamma-Glu-L-Lys-D-Ala-D-Ala)-diphospho-undecaprenol + UDP-N-acetyl-alpha-D-glucosamine <=> Undecaprenyl-diphospho-N-acetylmuramoyl-(N-acetylglucosamine)-L-alanyl-gamma-D-glutamyl-L-lysyl-D-alanyl-D-alanine + UDP (R05662, EC 2.4.1.227). Catalysed by UDP-N-acetylglucosamine--N-acetylmuramyl-(pentapeptide) pyrophosphoryl-undecaprenol N-acetylglucosamine transferase: EcDH1_3510.
* UDP-N-acetylmuramoyl-L-alanyl-D-glutamate => UDP-N-acetylmuramoyl-L-alanyl-gamma-D-glutamyl-meso-2,6-diaminopimelate. ATP + UDP-N-acetylmuramoyl-L-alanyl-D-glutamate + meso-2,6-Diaminoheptanedioate <=> ADP + Orthophosphate + UDP-N-acetylmuramoyl-L-alanyl-gamma-D-glutamyl-meso-2,6-diaminopimelate (R02788, EC 6.3.2.13). Catalysed by UDP-N-acetylmuramoyl-L-alanyl-D-glutamate--2,6-diaminopimelate ligase: EcDH1_3515.
* UDP-N-acetylmuramoyl-L-alanyl-gamma-D-glutamyl-meso-2,6-diaminopimelate + D-Alanyl-D-alanine => UDP-N-acetylmuramoyl-L-alanyl-D-glutamyl-6-carboxy-L-lysyl-D-alanyl-D-alanine. ATP + UDP-N-acetylmuramoyl-L-alanyl-gamma-D-glutamyl-meso-2,6-diaminopimelate + D-Alanyl-D-alanine <=> ADP + Orthophosphate + UDP-N-acetylmuramoyl-L-alanyl-D-glutamyl-6-carboxy-L-lysyl-D-alanyl-D-alanine (R04617, EC 6.3.2.10). Catalysed by UDP-N-acetylmuramoyl-tripeptide--D-alanyl-D-alanine ligase: EcDH1_3514.
* UDP-N-acetylmuramoyl-L-alanyl-D-glutamyl-6-carboxy-L-lysyl-D-alanyl-D-alanine + di-trans,poly-cis-Undecaprenyl phosphate => Undecaprenyl-diphospho-N-acetylmuramoyl-L-alanyl-D-glutamyl-meso-2,6-diaminopimeloyl-D-alanyl-D-alanine. UDP-N-acetylmuramoyl-L-alanyl-D-glutamyl-6-carboxy-L-lysyl-D-alanyl-D-alanine + di-trans,poly-cis-Undecaprenyl phosphate <=> UMP + Undecaprenyl-diphospho-N-acetylmuramoyl-L-alanyl-D-glutamyl-meso-2,6-diaminopimeloyl-D-alanyl-D-alanine (R05630, EC 2.7.8.13). Catalysed by phospho-N-acetylmuramoyl-pentapeptide-transferase: EcDH1_3513.
* Undecaprenyl-diphospho-N-acetylmuramoyl-L-alanyl-D-glutamyl-meso-2,6-diaminopimeloyl-D-alanyl-D-alanine => Undecaprenyl-diphospho-N-acetylmuramoyl-(N-acetylglucosamine)-L-alanyl-D-glutamyl-meso-2,6-diaminopimeloyl-D-alanyl-D-alanine. Undecaprenyl-diphospho-N-acetylmuramoyl-L-alanyl-D-glutamyl-meso-2,6-diaminopimeloyl-D-alanyl-D-alanine + UDP-N-acetyl-alpha-D-glucosamine <=> Undecaprenyl-diphospho-N-acetylmuramoyl-(N-acetylglucosamine)-L-alanyl-D-glutamyl-meso-2,6-diaminopimeloyl-D-alanyl-D-alanine + UDP (R05032, EC 2.4.1.227). Catalysed by UDP-N-acetylglucosamine--N-acetylmuramyl-(pentapeptide) pyrophosphoryl-undecaprenol N-acetylglucosamine transferase: EcDH1_3510.
* UDP-N-acetyl-3-(1-carboxyvinyl)-D-glucosamine => UDP-N-acetylmuramate. UDP-N-acetylmuramate + NADP+ <=> UDP-N-acetyl-3-(1-carboxyvinyl)-D-glucosamine + NADPH + H+ (R03192, EC 1.3.1.98). Catalysed by UDP-N-acetylmuramate dehydrogenase: EcDH1_4018.
* D-Alanine <=> D-Alanyl-D-alanine. ATP + 2 D-Alanine <=> ADP + Orthophosphate + D-Alanyl-D-alanine (R01150, EC 6.3.2.4). Catalysed by D-alanine-D-alanine ligase: EcDH1_3508, EcDH1_3227.
* trans,trans-Farnesyl diphosphate => di-trans,poly-cis-Undecaprenyl diphosphate. trans,trans-Farnesyl diphosphate + 8 Isopentenyl diphosphate <=> di-trans,poly-cis-Undecaprenyl diphosphate + 8 Diphosphate (R06447, EC 2.5.1.31). Catalysed by undecaprenyl diphosphate synthase: EcDH1_3429.
* di-trans,poly-cis-Undecaprenyl diphosphate => di-trans,poly-cis-Undecaprenyl phosphate. di-trans,poly-cis-Undecaprenyl diphosphate + H2O <=> di-trans,poly-cis-Undecaprenyl phosphate + Orthophosphate (R05627, EC 3.6.1.27). Catalysed by undecaprenyl-diphosphatase: EcDH1_0643; undecaprenyl-diphosphatase: EcDH1_2801.

Other genes on the map
* EcDH1_0499: monofunctional biosynthetic peptidoglycan transglycosylase [K03814; EC 2.4.99.28]
* EcDH1_0317: penicillin-binding protein, 1A family [K05366; EC 2.4.99.28, 3.4.16.4]
* EcDH1_3453: penicillin-binding protein 1B [K05365; EC 2.4.99.28, 3.4.16.4]
* EcDH1_1149: penicillin-binding protein 1C [K05367; EC 2.4.99.28]
* EcDH1_2991: penicillin-binding protein 2 [K05515; EC 3.4.16.4]
* EcDH1_3516: Peptidoglycan glycosyltransferase [K03587; EC 3.4.16.4]
* EcDH1_2803: Serine-type D-Ala-D-Ala carboxypeptidase [K07258; EC 3.4.16.4]
* EcDH1_1647: Serine-type D-Ala-D-Ala carboxypeptidase [K07258; EC 3.4.16.4]
* EcDH1_2994: Serine-type D-Ala-D-Ala carboxypeptidase [K07258; EC 3.4.16.4]
* EcDH1_0525: D-alanyl-D-alanine carboxypeptidase/D-alanyl-D-alanine-endopeptidase [K07259; EC 3.4.16.4, 3.4.21.-]
* EcDH1_1231: beta-lactamase [K21469; EC 3.4.16.4]
